Glyoxylate and dicarboxylate metabolism in an organism or community that the file does not name
Subsystem of SRR9220459.asm1 (Gibbons-Lab/2021_microbiome_course_data), a genome-scale metabolic model of an organism or community that the file does not name. It holds 3 reactions and 6 genes.
The model file names no subsystems; reactions are grouped by the subsystem or pathway that their identifiers have in BiGG, VMH, KEGG or MetaCyc, so a group may be only a fragment of its pathway.

1. 2-dehydro-3-deoxy-phosphogluconate aldolase (DDPGA), EC 4.1.3.16, 4.1.3.42
   4 Hydroxy 2 oxoglutarate <=> Glyoxylate + Pyruvate  (cytosol)
   Genes: k141_212_11 and k141_212_12

2. Glyoxylate oxidase (GLXO1)
   Glyoxylate + H2O + NAD+ => 2 H+ + NADH + Oxalate  (cytosol)
   Genes: k141_201_49 or k141_424_10

3. (3R)-3-Hydroxybutanoyl-CoA hydro-lyase (HBCHLR), EC 4.2.1.55
   (R)-3-Hydroxybutyryl-CoA <=> Crotonoyl-CoA + H2O  (cytosol)
   Genes: k141_152_12 or k141_344_18

Genes: k141_212_11, k141_212_12, k141_201_49, k141_424_10, k141_152_12, k141_344_18